Purine catabolism in Burkholderiales bacterium YL45
Subsystem of AGORA2 Burkholderiales bacterium YL45, a genome-scale metabolic model of Burkholderiales bacterium YL45, version 2.01. It holds 8 reactions and 5 genes.

1. 5aizc decarboxylase, EC 4.1.1.21
   5-amino-1-(5-phospho-D-ribosyl)imidazole-4-carboxylate + proton -> 5-amino-1-(5-phospho-D-ribosyl)imidazole + Carbon dioxide  (cytosol)
   Genes: (A4V04_RS01055 and A4V04_RS01050) or A4V04_RS01050 or A4V04_RS01055

2. Adenosine Deaminase, EC 3.5.4.4
   Adenosine + Water + proton -> Inosine + Ammonium  (cytosol)
   Genes: A4V04_RS12200

3. Purine-Nucleoside Phosphorylase (Inosine), EC 2.4.2.1, 2.4.2.15
   Inosine + hydrogenphosphate <-> Hypoxanthine + alpha-D-Ribose 1-phosphate  (cytosol)
   Genes: A4V04_RS10255

4. Purine-Nucleoside Phosphorylase (Deoxyinosine), EC 2.4.2.1, 2.4.2.4
   Deoxyinosine + hydrogenphosphate <-> 2-Deoxy-D-ribose 1-phosphate + Hypoxanthine  (cytosol)
   Genes: A4V04_RS10255

5. Purine-Nucleoside Phosphorylase (Deoxyadenosine), EC 2.4.2.1
   2-deoxyadenosine + hydrogenphosphate <-> 2-Deoxy-D-ribose 1-phosphate + Adenine  (cytosol)
   Genes: A4V04_RS10255

6. Purine-Nucleoside Phosphorylase (Deoxyguanosine), EC 2.4.2.1, 2.4.2.4
   Deoxyguanosine + hydrogenphosphate <-> 2-Deoxy-D-ribose 1-phosphate + Guanine  (cytosol)
   Genes: A4V04_RS10255

7. Purine-Nucleoside Phosphorylase (Guanosine), EC 2.4.2.1, 2.4.2.15
   Guanosine + hydrogenphosphate <-> Guanine + alpha-D-Ribose 1-phosphate  (cytosol)
   Genes: A4V04_RS10255

8. Xanthine phosphoribosyltransferase, reversible, EC 2.4.2.22, 2.4.2.8
   Diphosphate + Xanthosine 5-phosphate <-> 5-Phospho-alpha-D-ribose 1-diphosphate + Xanthine  (cytosol)
   Genes: A4V04_RS00325